One subsystem of Path2Models BMID000000140749, a genome-scale metabolic model of Lachancea thermotolerans (strain ATCC 56472 / CBS 6340 / NRRL Y-8284): 18 reactions and 16 genes.
The model assigns no subsystems; reactions are grouped by the KEGG pathway of their KEGG reaction, so a group may be only a fragment of its pathway. Arrows are two-way because the pipeline did not curate directions.

- H(+) + glycine + succinyl-CoA(5-) <-> CoA + CO(2) + 5-aminolevulinate in the intracellular. succinyl-CoA:glycine C-succinyltransferase (decarboxylating) (EC 2.3.1.37), encoded by HEM1.
- H(+) + 2 H2O + porphobilinogen(1-) <-> 2 5-aminolevulinate in the intracellular. 5-aminolevulinate hydro-lyase (adding 5-aminolevulinate and cyclizing; porphobilinogen-forming) (EC 4.2.1.24), encoded by HEM2.
- 2 H(+) + dioxygen + coproporphyrinogen III(4-) <-> 2 CO(2) + 2 H2O + protoporphyrinogen(2-) in the intracellular. Coproporphyrinogen:oxygen oxidoreductase(decarboxylating) (EC 1.3.3.3), encoded by HEM13.
- 4 H(+) + uroporphyrinogen III(8-) <-> 4 CO(2) + coproporphyrinogen III(4-) in the intracellular. Uroporphyrinogen-III carboxy-lyase (EC 4.1.1.37), encoded by HEM12.
- 4 H(+) + uroporphyrinogen I <-> 4 CO(2) + coproporphyrinogen I in the intracellular. Uroporphyrinogen I carboxy-lyase (EC 4.1.1.37), encoded by HEM12.
- 2 CO(2) + 2 5'-deoxyadenosine + protoporphyrinogen(2-) + 2 L-methionine zwitterion <-> 2 S-adenosyl-L-methionine + coproporphyrinogen III(4-) in the intracellular. coproporphyrinogen-III:S-adenosyl-L-methionine oxidoreductase(decarboxylating) (EC 1.3.99.22), encoded by HEM13.
- H(+) + 2 S-adenosyl-L-homocysteine + dihydrosirohydrochlorin <-> 2 S-adenosyl-L-methionine + uroporphyrinogen III(8-) in the intracellular. S-adenosyl-L-methionine:uroporphyrin-III C-methyltransferase (EC 2.1.1.107), encoded by MET1.
- H2O + uroporphyrinogen III(8-) <-> preuroporphyrinogen(8-) in the intracellular. Hydroxymethylbilane hydro-lyase(cyclizing) (EC 4.2.1.75), encoded by HEM4.
- H2O + 4 porphobilinogen(1-) <-> 4 NH4(+) + preuroporphyrinogen(8-) in the intracellular. porphobilinogen:(4-[2-carboxyethyl]-3-[carboxymethyl]pyrrol-2-yl)methyltransferase (hydrolysing) (EC 2.5.1.61, 4.2.1.24, 4.3.1.8), encoded by HEM3.
- 3 hydrogen peroxide + Protoporphyrin <-> protoporphyrinogen(2-) + 3 dioxygen in the intracellular. protoporphyrinogen-IX:oxygen oxidoreductase (EC 1.3.3.4), encoded by HEM14.
- Protoporphyrin + 3 Menaquinol <-> protoporphyrinogen(2-) + 3 Menaquinone in the intracellular. protoporphyrinogen IX:menaquinone oxidoreductase (EC 1.3.5.3), encoded by HEM14.
- holocytochrome c <-> heme b + Apocytochrome c in the intracellular. Cytochrome c apocytochrome-c-lyase (EC 4.4.1.17), encoded by CYT2 or CYC3.
- H2O + heme b + Farnesyl diphosphate <-> diphosphate(3-) + ferroheme o in the intracellular. protoheme IX farnesyltransferase (EC 2.5.1.-), encoded by COX10.
- ferroheme o <-> heme a in the intracellular. R07412, encoded by COX15.
- ATP + L-glutamate + tRNA(Glu) <-> diphosphate(3-) + AMP + L-glutamyl-tRNA(Glu) in the intracellular. L-glutamate:tRNA(Glu) ligase (AMP-forming) (EC 6.1.1.17, 6.1.1.24), encoded by MSE1 or GUS1.
- 2 H(+) + heme b <-> Fe(2+) + Protoporphyrin in the intracellular. protoheme ferro-lyase (protoporphyrin-forming) (EC 4.99.1.1), encoded by HEM15.
- H(+) + 2 H(+) + siroheme <-> Fe(2+) + sirohydrochlorin in the intracellular. S-Adenosyl-L-methionine:uroporphyrin-III C-methyltransferase (EC 4.99.1.4), encoded by MET8.
- H(+) + NADH(2-) + sirohydrochlorin <-> NAD(+) + dihydrosirohydrochlorin in the intracellular. S-Adenosyl-L-methionine:uroporphyrin-III C-methyltransferase (EC 1.3.1.76, 2.1.1.107), encoded by MET8.

Genes: HEM1, HEM13, CYT2, CYC3, COX10, HEM15, HEM14, HEM12, HEM4, MET1, HEM3, HEM2, MSE1, GUS1, MET8, COX15

Subsystem: Porphyrin and chlorophyll metabolism